A KEGG organism pathway
Organism: Burkholderia sp. MS455 (Prokaryotes > Bacteria > Betaproteobacteria > Burkholderia)
Genes are placed on KEGG's reference pathway by orthology. The organism may not use every step.
Only part of this genome's gene assignments is listed here.

Genes:
  FPJ27_20055: general secretion pathway protein GspC [K02452]
  gspD (FPJ27_20070): (GenBank) type II secretion system protein GspD [K02453]
  gspE (FPJ27_20065): (GenBank) type II secretion system protein GspE [K02454; EC 7.4.2.8]
  gspF (FPJ27_20060): (GenBank) type II secretion system protein GspF [K02455]
  gspG (FPJ27_20050): (GenBank) type II secretion system protein GspG [K02456]
  gspH (FPJ27_20045): (GenBank) type II secretion system protein GspH [K02457]
  gspI (FPJ27_20040): (GenBank) type II secretion system protein GspI [K02458]
  FPJ27_20035: prepilin-type N-terminal cleavage/methylation domain-containing protein [K02459]
  FPJ27_20030: general secretion pathway protein GspK [K02460]
  gspL (FPJ27_20025): (GenBank) type II secretion system protein GspL [K02461]
  FPJ27_20020: type II secretion system protein M [K02462]
  secA (FPJ27_22355): (GenBank) preprotein translocase subunit SecA [K03070; EC 7.4.2.8]
  secB (FPJ27_34865): (GenBank) protein-export chaperone SecB [K03071]
  secD (FPJ27_23135): (GenBank) protein translocase subunit SecD [K03072]
  secE (FPJ27_21140): (GenBank) preprotein translocase subunit SecE [K03073]
  secF (FPJ27_23130): (GenBank) protein translocase subunit SecF [K03074]
  secG (FPJ27_31680): (GenBank) preprotein translocase subunit SecG [K03075]
  secY (FPJ27_21315): (GenBank) preprotein translocase subunit SecY [K03076]
  FPJ27_22470: signal recognition particle protein [K03106; EC 3.6.5.4]
  ftsY (FPJ27_34615): (GenBank) signal recognition particle-docking protein FtsY [K03110]
  FPJ27_21660: twin-arginine translocase subunit TatA [K03116]
  tatB (FPJ27_21665): (GenBank) Sec-independent protein translocase subunit TatB [K03117]
  tatC (FPJ27_21670): (GenBank) twin-arginine translocase subunit TatC [K03118]
  FPJ27_14180: lytic transglycosylase domain-containing protein [K03194]
  FPJ27_36950: lytic transglycosylase domain-containing protein [K03194]
  FPJ27_36995: TrbI/VirB10 family protein [K03195]
  FPJ27_37000: haloacid dehalogenase [K03196; EC 7.4.2.8]
  FPJ27_36960: type IV secretion system protein VirB3 [K03198]
  FPJ27_36965: transporter [K03199; EC 7.4.2.8]
  virB5 (FPJ27_36970): (GenBank) P-type DNA transfer protein VirB5 [K03200]
  FPJ27_36975: type IV secretion system protein [K03201]
  FPJ27_36985: type IV secretion system protein [K03203]
  FPJ27_36990: conjugal transfer protein TrbG [K03204]
  FPJ27_37025: TRAG family protein [K03205; EC 7.4.2.8]
  yajC (FPJ27_23140): (GenBank) preprotein translocase subunit YajC [K03210]
  FPJ27_11590: EscC/YscC/HrcC family type III secretion system outer membrane ring protein [K03219]
  FPJ27_11650: secretion protein [K03219]
  FPJ27_14245: EscC/YscC/HrcC family type III secretion system outer membrane ring protein [K03219]
  FPJ27_11760: EscJ/YscJ/HrcJ family type III secretion inner membrane ring protein [K03222]
  FPJ27_14225: EscJ/YscJ/HrcJ family type III secretion inner membrane ring protein [K03222]
  FPJ27_11770: HrpE/YscL family type III secretion apparatus protein [K03223]
  FPJ27_14215: HrpE/YscL family type III secretion apparatus protein [K03223]
  FPJ27_11775: EscN/YscN/HrcN family type III secretion system ATPase [K03224; EC 7.4.2.8]
  FPJ27_14210: EscN/YscN/HrcN family type III secretion system ATPase [K03224; EC 7.4.2.8]
  FPJ27_11725: YscQ/HrcQ family type III secretion apparatus protein [K03225]
  FPJ27_11720: EscR/YscR/HrcR family type III secretion system export apparatus protein [K03226]
  FPJ27_14175: EscR/YscR/HrcR family type III secretion system export apparatus protein [K03226]
  FPJ27_11715: EscS/YscS/HrcS family type III secretion system export apparatus protein [K03227]
  FPJ27_14250: EscS/YscS/HrcS family type III secretion system export apparatus protein [K03227]
  FPJ27_11785: EscT/YscT/HrcT family type III secretion system export apparatus protein [K03228]
  FPJ27_14200: EscT/YscT/HrcT family type III secretion system export apparatus protein [K03228]
  FPJ27_11740: EscU/YscU/HrcU family type III secretion system export apparatus switch protein [K03229]
  FPJ27_14195: EscU/YscU/HrcU family type III secretion system export apparatus switch protein [K03229]
  FPJ27_11735: EscV/YscV/HrcV family type III secretion system export apparatus protein [K03230]
  FPJ27_14255: FHIPEP family type III secretion protein [K03230]
  tssM (FPJ27_01985): (GenBank) type VI secretion system membrane subunit TssM [K11891]
  tssM (FPJ27_11485): (GenBank) type VI secretion system membrane subunit TssM [K11891]
  tssM (FPJ27_21855): (GenBank) type VI secretion system membrane subunit TssM [K11891]
  FPJ27_01980: OmpA family protein [K11892]
  tssL (FPJ27_01990): (GenBank) type VI secretion system protein TssL [K11892]
  FPJ27_11480: DotU family type VI secretion system protein [K11892]
  FPJ27_21770: DotU family type IV/VI secretion system protein [K11892]
  FPJ27_02005: type VI secretion system tube protein Hcp [K11903]
  FPJ27_21800: type VI secretion system tube protein Hcp [K11903]
  tssI (FPJ27_01970): (GenBank) type VI secretion system tip protein VgrG [K11904]
  tssI (FPJ27_06645): (GenBank) type VI secretion system tip protein VgrG [K11904]
  tssI (FPJ27_11540): (GenBank) type VI secretion system tip protein VgrG [K11904]
  tssI (FPJ27_16455): (GenBank) type VI secretion system tip protein VgrG [K11904]
  FPJ27_21745: type VI secretion system tip protein VgrG [K11904]
  FPJ27_21830: type VI secretion system tip protein VgrG [K11904]
  FPJ27_26145: type VI secretion system tip protein VgrG [K11904]
  tssI (FPJ27_26350): (GenBank) type VI secretion system tip protein VgrG [K11904]
  FPJ27_31300: type VI secretion system tip protein VgrG [K11904]
  FPJ27_32290: type VI secretion system tip protein VgrG [K11904]
  FPJ27_33725: type VI secretion system tip protein VgrG [K11904]
  tssJ (FPJ27_02000): (GenBank) type VI secretion system lipoprotein TssJ [K11906]
  tssJ (FPJ27_11470): (GenBank) type VI secretion system lipoprotein TssJ [K11906]
  tssJ (FPJ27_21780): (GenBank) type VI secretion system lipoprotein TssJ [K11906]
  tssH (FPJ27_02020): (GenBank) type VI secretion system ATPase TssH [K11907]
  tssH (FPJ27_11535): (GenBank) type VI secretion system ATPase TssH [K11907]
  tssH (FPJ27_21820): (GenBank) type VI secretion system ATPase TssH [K11907]
  FPJ27_13590: TolC family protein [K12340]
  FPJ27_19925: TolC family outer membrane protein [K12340]

Name of this pathway: Bacterial secretion system - Burkholderia sp. MS455
KEGG pathway buv03070
Class: Environmental Information Processing > Membrane transport

Gram-negative bacteria secrete a wide range of proteins whose functions include biogenesis of organelles, such as pilli and flagella, nutrient acquisition, virulence, and efflux of drugs and other toxins. Six distinct secretion systems have been shown to mediate protein export through the inner and outer membranes of Gram-negative bacteria. These pathways are highly conserved throughout the Gram-negative bacterial species. In Gram-positive bacteria, secreted proteins are commonly translocated across the single membrane by the Sec pathway or the two-arginine (Tat) pathway.
